One subsystem of KBase model GCF_001442535.1, a genome-scale metabolic model of Lysobacter antibioticus: 3 reactions and 2 genes.
The model file names no subsystems; reactions are grouped by the subsystem or pathway that their identifiers have in BiGG, VMH, KEGG or MetaCyc, so a group may be only a fragment of its pathway.

1. UDP-N-acetylmuramate:L-alanine ligase (ADP-forming), EC 6.3.2.8
   ATP + L-Alanine + UDP-MurNAc => ADP + Phosphate + H+ + UDP-N-acetylmuramoyl-L-alanine  (cytosol)
   Genes: GLA29479_RS08955

2. UDP-N-acetylmuramoyl-L-alanine:D-glutamate ligase(ADP-forming), EC 6.3.2.9
   ATP + D-Glutamate + UDP-N-acetylmuramoyl-L-alanine => ADP + Phosphate + H+ + UDP-N-acetylmuramoyl-L-alanyl-D-glutamate  (cytosol)
   Genes: GLA29479_RS02685

3. glutamate racemase, EC 5.1.1.3
   L-Glutamate => D-Glutamate  (cytosol)

Subsystem: D-Glutamine and D-glutamate metabolism